AGORA2 Streptococcus mutans M21: Sulfur metabolism
Organism: Streptococcus mutans M21
7 reactions and 10 genes.

1. S-Alkyl-L-cysteine S-oxide alkyl-sulfenate-lyase
   S-Alkyl-L-cysteine S-oxide ⇌ 2-aminoacrylic acid + Alkyl sulfenate  (cytosol)
   Genes: WP_032508131.1 or SMU62_RS03470

2. thiol-containing-reductant:hydroperoxide oxidoreductase
   2 Aryl thiol + Hydroperoxide ⇌ H2O + alcohol + Oxidized thiol-containing reductant (R-S-S-R)  (cytosol)
   Genes: ahpC

3. 2-mercaptoethanesulfonate,acetoacetate:NADP+ oxidoreductase
   Acetoacetate + Coenzyme M + NADP+ ⇌ CO2 + NADPH + 2-(2-Oxopropylthio)ethanesulfonate  (cytosol)
   Genes: WP_002270633.1

4. S-Methyl-3-phospho-1-thio-D-glycerate phosphohydrolase
   H2O + S-Methyl-3-phospho-1-thio-D-glycerate ⇌ H+ + S-Methyl-1-thio-D-glycerate + phosphate  (cytosol)
   Genes: SMU62_RS04300 or WP_002283726.1

5. Thioredoxin reductase (EC 1.8.1.9)
   H+ + NADPH + Oxidized thioredoxin ⇌ NADP+ + Reduced thioredoxin  (cytosol)
   Genes: SMU62_RS08855 or SMU62_RS07905 or WP_002265036.1

6. Thiosulfate thiol sulfurtransferase
   2 Reduced glutathione + thiosulfate(2-) ⇌ Oxidized glutathione + Hydrogen sulfide + Sulfite  (cytosol)
   Genes: SMU62_RS06695

7. Hydrogen sulfide oxidation
   Hydrogen sulfide + 2 O2 → 2 H+ + sulfate  (cytosol)

Genes: WP_032508131.1, SMU62_RS03470, ahpC, WP_002270633.1, SMU62_RS04300, WP_002283726.1, SMU62_RS08855, SMU62_RS07905, WP_002265036.1, SMU62_RS06695